A KEGG organism pathway
Organism: Escherichia coli O157:H7 TW14359 (EHEC) (Prokaryotes > Bacteria > Enterobacteria > Escherichia)
Genes are placed on KEGG's reference pathway by orthology. The organism may not use every step.

Genes:
- ppiA (ECSP_4321): peptidyl-prolyl cis-trans isomerase A (rotamase A) [K03767; EC 5.2.1.8]

This pathway is Viral life cycle - HIV-1 - Escherichia coli O157:H7 TW14359 (EHEC).
KEGG pathway etw03250
Class: Genetic Information Processing > Information processing in viruses
